One subsystem of ModelinRefCondition_ade (SystemsBioinformatics/cbmpy), a genome-scale metabolic model of an organism or community that the file does not name: 3 reactions.
The model file names no subsystems; reactions are grouped by the subsystem or pathway that their identifiers have in BiGG, VMH, KEGG or MetaCyc, so a group may be only a fragment of its pathway.

1. GDP-L-fucose synthase, EC 1.1.1.271
   H+ + NADPH + GDP-4-dehydro-6-deoxy-D-mannose => NADP+ + GDP-L-fucose  (cytosol)

2. D-Fructose 1-phosphate D-glyceraldehyde-3-phosphate-lyase, EC 4.1.2.13
   D-Fructose 1-phosphate <=> D-Glyceraldehyde + Dihydroxyacetone phosphate  (cytosol)

3. mannose-1-phosphate guanylyltransferase, EC 2.7.7.13
   H+ + GTP + D-Mannose 1-phosphate => Diphosphate + GDP-D-mannose  (cytosol)

Subsystem: Fructose and mannose metabolism